Polyprenyl Diphosphate Biosynthesis in an organism or community that the file does not name
Subsystem of 2015_07_15_model (marichards/methanococcus), a genome-scale metabolic model of an organism or community that the file does not name. It holds 4 reactions and 1 gene.

- Isopentenyldiphosphate + Geranylgeranyl_diphosphate => PPi + All trans Pentaprenyl diphosphate C25H41O7P2 in the cytosol. GGTT (EC 2.5.1.81), encoded by mmp0045.
- Isopentenyldiphosphate + All trans Pentaprenyl diphosphate C25H41O7P2 => PPi + all-trans-Hexaprenyl_diphosphate in the cytosol. PPTT (EC 2.5.1.33), encoded by mmp0045.
- Isopentenyldiphosphate + all-trans-Hexaprenyl_diphosphate <=> PPi + all-trans-Heptaprenyl_diphosphate in the cytosol. trans-hexaprenyltranstransferase (EC 2.5.1.30), encoded by mmp0045.
- Isopentenyldiphosphate + all-trans-Heptaprenyl_diphosphate => PPi + Farnesylfarnesylgeraniol in the cytosol. rxn12008 (EC 2.5.1.-), encoded by mmp0045.